AGORA2 Yersinia pseudotuberculosis B 7195: Folate metabolism
Organism: Yersinia pseudotuberculosis B 7195
29 reactions and 34 genes.

1. 4-amino-4-deoxychorismate synthase, EC 2.6.1.85
   chorismate + L-glutamine => 4-amino-4-deoxychorismate + L-glutamate  (cytosol)
   Genes: 1324587.3.1006_21.peg or 1324587.3.2292_22.peg
   MetaNetX MNXR30623

2. 4-aminobenzoate synthase, EC 4.1.3.38
   4-amino-4-deoxychorismate => 4-Aminobenzoate + H+ + Pyruvate  (cytosol)
   Genes: 1324587.3.51.peg
   MetaNetX MNXR467

3. dihydropteroate synthase, EC 2.5.1.15
   2-Amino-4-hydroxy-6-hydroxymethyl-7,8-dihydropteridine + 4-Aminobenzoate => Dihydropteroate + H2O  (cytosol)
   Genes: (folP [WP_011191630.1] or QZ51_RS15110) or WP_038830012.1
   MetaNetX MNXR1587

4. dihydrofolate synthase, EC 6.3.2.12
   ATP + Dihydropteroate + L-glutamate => ADP + 7,8-Dihydrofolate + H+ + phosphate  (cytosol)
   Genes: 1324587.3.3836_11_19.peg
   MetaNetX MNXR32670

5. dihydrofolate reductase, EC 1.5.1.3
   7,8-Dihydrofolate + NADP+ <=> Folate + NADPH  (cytosol)
   Genes: folA [WP_002210497.1] or QZ51_RS08960 or WP_032466641.1 or EL213_RS07235 [WP_011192661.1]
   MetaNetX MNXR2269

6. Dihydrofolate Reductase, EC 1.5.1.3
   7,8-Dihydrofolate + H+ + NADPH <=> NADP+ + 5,6,7,8-Tetrahydrofolate  (cytosol)
   Genes: 1324587.3.1879_12.peg
   Rhea 15012; KEGG R00939; MetaNetX MNXR97401

7. 5-Formyltetrahydrofolate:L-glutamate N-formiminotransferase
   5-formyltetrahydrofolate(2-) + L-glutamate <=> H+ + N-Formyl-L-glutamate + 5,6,7,8-Tetrahydrofolate  (cytosol)
   Genes: fmt [WP_002209020.1] or QZ51_RS08105

8. TetrahydrofolateL-glutamate gamma-ligase (ADP-forming), EC 6.3.2.17
   ATP + L-glutamate + 5,6,7,8-Tetrahydrofolate => ADP + H+ + phosphate + Tetrahydrofolyl-[Glu](2)  (cytosol)
   Genes: 1324587.3.3836_11_19.peg
   MetaNetX MNXR82872

9. Glutamate formiminotransferase (EC 2.1.2.5) @ Glutamate formyltransferase
   5-Formiminotetrahydrofolate + L-glutamate <=> N-Formimidoyl-L-glutamate + H+ + 5,6,7,8-Tetrahydrofolate  (cytosol)
   Genes: QZ51_RS08105 or fmt [WP_002209020.1]
   MetaNetX MNXR32839

10. Glycine Cleavage System, EC 2.1.2.10
   Glycine + NAD+ + 5,6,7,8-Tetrahydrofolate => CO2 + 5,10-Methylenetetrahydrofolate + NADH + Ammonium  (cytosol)
   Genes: QZ51_RS11555 or WP_011192771.1
   MetaNetX MNXR83036

11. methylenetetrahydrofolate reductase NADPH2, EC 1.5.1.20
   5-Methyltetrahydrofolate + NADP+ <=> 2 H+ + 5,10-Methylenetetrahydrofolate + NADPH  (cytosol)
   Genes: QZ51_RS12565 or metF [WP_002208933.1] or QZ51_RS03365 or EL213_RS19025 [WP_011191584.1]
   MetaNetX MNXR3645

12. Methylenetetrahydrofolate Dehydrogenase (NADP), EC 1.5.1.5
   5,10-Methylenetetrahydrofolate + NADP+ <=> 5,10-Methenyltetrahydrofolate + NADPH  (cytosol)
   Genes: QZ51_RS02925 and QZ51_RS02925
   Rhea 22815; KEGG R01220; MetaNetX MNXR101749

13. aminomethyltransferase
   5-formyltetrahydrofolate(2-) + H+ <=> H2O + 5,10-Methenyltetrahydrofolate  (cytosol)
   Genes: WP_011192771.1 or QZ51_RS11555
   MetaNetX MNXR2272

14. Methenyltetrahydrofolate Cyclohydrolase, EC 3.5.4.9
   H2O + 5,10-Methenyltetrahydrofolate <=> 10-Formyltetrahydrofolate + H+  (cytosol)
   Genes: QZ51_RS02925 and QZ51_RS02925
   Rhea 23703; KEGG R01655; MetaNetX MNXR101748

15. Folylpolyglutamate Synthetase (10Fthf), EC 6.3.2.17
   10-Formyltetrahydrofolate + ATP + 4 L-glutamate => 10-formyltetrahydrofolate-[Glu](5) + ADP + 3 H2O + H+ + phosphate  (cytosol)
   Genes: QZ51_RS18225 and QZ51_RS18225
   MetaNetX MNXR81305

16. formyltetrahydrofolate deformylase, EC 3.5.1.10
   10-Formyltetrahydrofolate + H2O => Formate + H+ + 5,6,7,8-Tetrahydrofolate  (cytosol)
   Genes: purU [WP_002230891.1] or QZ51_RS10155
   MetaNetX MNXR2317

17. rxn03005
   N2-Formyl-N1-(5-phospho-D-ribosyl)glycinamide + 2 H+ + 5,6,7,8-Tetrahydrofolate <=> N1-(5-Phospho-D-ribosyl)glycinamide + H2O + 5,10-Methenyltetrahydrofolate  (cytosol)
   Genes: WP_011192771.1 or QZ51_RS11555

18. dihydropteroate synthase, EC 2.5.1.15
   2-Amino-4-hydroxy-6-hydroxymethyl-7,8-dihydropteridine diphosphate + 4-Aminobenzoate => Dihydropteroate + Diphosphate  (cytosol)
   Genes: 1324587.3.3186.peg
   MetaNetX MNXR69004

19. alkaline phosphatase (Dihydroneopterin), EC 3.1.3.1
   7,8-dihydroneopterin 3-triphosphate(4-) + 3 H2O => Dihydroneopterin + 2 H+ + 3 phosphate  (cytosol)
   Genes: QZ51_RS17065 or phoA [WP_002211024.1] or WP_002215467.1
   MetaNetX MNXR603

20. dihydroneopterin aldolase, EC 4.1.2.25
   Dihydroneopterin => 2-Amino-4-hydroxy-6-hydroxymethyl-7,8-dihydropteridine + glycolaldehyde  (cytosol)
   Genes: 1324587.3.1358_7.peg
   MetaNetX MNXR1567

21. 2-amino-4-hydroxy-6-hydroxymethyldihydropteridine diphosphokinase, EC 2.7.6.3
   2-Amino-4-hydroxy-6-hydroxymethyl-7,8-dihydropteridine + ATP => 2-Amino-4-hydroxy-6-hydroxymethyl-7,8-dihydropteridine diphosphate + AMP + H+  (cytosol)
   Genes: 1324587.3.2741.peg
   MetaNetX MNXR55638

22. Meso-diaminopimelate D-dehydrogenase, EC 1.4.1.16
   meso-2,6-Diaminoheptanedioate + H2O + NADP+ <=> H+ + L-2-Amino-6-oxopimelate + NADPH + Ammonium  (cytosol)
   Genes: 1324587.3.1831.peg
   MetaNetX MNXR93769

23. Dihydroneopterin triphosphate pyrophosphatase, EC 3.6.1.-
   7,8-dihydroneopterin 3-triphosphate(4-) + H2O => Dihydroneopterin monophosphate + H+ + Diphosphate  (cytosol)
   MetaNetX MNXR1717

24. Dihydroneopterin monophosphate dephosphorylase, EC 3.6.1.-
   Dihydroneopterin monophosphate + H2O => Dihydroneopterin + phosphate  (cytosol)
   MetaNetX MNXR1716

25. 5-Formethyltetrahydrofolate Cyclo-Ligase, EC 6.3.3.2
   5-formyltetrahydrofolate(2-) + ATP => ADP + 5,10-Methenyltetrahydrofolate + phosphate  (cytosol)
   Genes: QZ51_RS06140 or WP_011192965.1
   Rhea 10491; KEGG R02301; MetaNetX MNXR99668

26. GTP 7, 8-8, 9-Dihydrolase, EC 3.5.4.16
   GTP + H2O => Formamidopyrimidine nucleoside triphosphate  (cytosol)
   Genes: QZ51_RS03915
   MetaNetX MNXR2834

27. Formamidopyrimidine Nucleoside Triphosphate 7, 8-8, 9-Dihydrolase, EC 3.5.4.16
   Formamidopyrimidine nucleoside triphosphate + H2O => 2,5-Diaminopyrimidine nucleoside triphosphate + Formate + H+  (cytosol)
   Genes: QZ51_RS03915
   MetaNetX MNXR85297

28. GTP 7, 8-8, 9-Dihydrolase, EC 3.5.4.16
   2,5-Diaminopyrimidine nucleoside triphosphate => 2,5-Diamino-6-(5-triphosphoryl-3,4-trihydroxy-2-oxopentyl)- amino-4-oxopyrimidine  (cytosol)
   Genes: QZ51_RS03915
   MetaNetX MNXR74388

29. 2-Amino-4-Hydroxy-6- (Erythro-1, 2, 3-Trihydroxypropyl) Dihydropteridine Triphosphate 7, 8-8, 9-Dihydrolase, EC 3.5.4.16
   7,8-dihydroneopterin 3-triphosphate(4-) + H2O => 2,5-Diamino-6-(5-triphosphoryl-3,4-trihydroxy-2-oxopentyl)- amino-4-oxopyrimidine  (cytosol)
   Genes: QZ51_RS03915
   MetaNetX MNXR74304

Genes: fmt, QZ51_RS08105, 1324587.3.51.peg, 1324587.3.1006_21.peg, 1324587.3.2292_22.peg, QZ51_RS17065, phoA, WP_002215467.1, 1324587.3.1831.peg, folA, QZ51_RS08960, WP_032466641.1, EL213_RS07235, 1324587.3.1879_12.peg, 1324587.3.3836_11_19.peg, 1324587.3.1358_7.peg, folP, QZ51_RS15110, WP_038830012.1, 1324587.3.3186.peg, WP_011192771.1, QZ51_RS11555, QZ51_RS18225, QZ51_RS06140, WP_011192965.1, purU, QZ51_RS10155, 1324587.3.2741.peg, QZ51_RS12565, metF, QZ51_RS03365, EL213_RS19025, QZ51_RS02925, QZ51_RS03915